Pathway: Base excision repair - Colwellia sp. PAMC 20917
KEGG pathway coz03410
Organism: Colwellia sp. PAMC 20917 (Prokaryotes > Bacteria > other Gammaproteobacteria > Colwellia)
Derived from the reference map by orthology, which does not show that the pathway is active here.
Class: Genetic Information Processing > Replication and repair

[Genes]
A3Q34_15530: endonuclease III [K10773; EC 3.2.2.-, 4.2.99.18]
A3Q34_07740: uracil-DNA glycosylase [K03648; EC 3.2.2.27]
A3Q34_06805: A/G-specific adenine glycosylase [K03575; EC 3.2.2.31]
A3Q34_11050: DNA-formamidopyrimidine glycosylase [K10563; EC 3.2.2.23, 4.2.99.18]
A3Q34_00870: DNA-3-methyladenine glycosylase [K01246; EC 3.2.2.20]
A3Q34_02275: exodeoxyribonuclease III [K01142; EC 3.1.11.2]
A3Q34_09955: DNA polymerase I [K02335; EC 2.7.7.7]
A3Q34_14515: single-stranded-DNA-specific exonuclease RecJ [K07462; EC 3.1.-.-]
ligA (A3Q34_17255): DNA ligase (NAD(+)) LigA [K01972; EC 6.5.1.2]
